A KEGG organism pathway
Organism: Pantoea sp. MT58 (Prokaryotes > Bacteria > Enterobacteria > Pantoea)
Projected from a reference pathway through KEGG orthologs, so not all of it need apply to this organism.
Only part of this genome's gene assignments is listed here.

## Interactions and regulation (reference wiring, genes placed by orthology)
Key: -> activation, -| inhibition, => induced expression, =| repressed expression, --- binding, -+- dissociation, ..> indirect effect, -/- lost interaction, ... state change.
qseC -> kdpE; glrR (phosphorylation)
IAI47_09300 [rpfF] is linked to pdeR via cis-2-Dodecenoic acid
crp => zur

## Genes
ribA (IAI47_09255): GTP cyclohydrolase II [K01497; EC 3.5.4.25]
IAI47_09190: anthranilate synthase component 1 [K01657; EC 4.1.3.27]
fadD (IAI47_08835): long-chain-fatty-acid---CoA ligase [K01897; EC 6.2.1.3]
livG (IAI47_01580): branched-chain amino acid transport system ATP-binding protein [K01995]
livF (IAI47_01585): branched-chain amino acid transport system ATP-binding protein [K01996]
livH (IAI47_01570): branched-chain amino acid transport system permease protein [K01997]
IAI47_01565: branched-chain amino acid ABC transporter substrate-binding protein [K01999]
IAI47_05240: ABC transporter ATP-binding protein [K02052]
flhC (IAI47_08285): flagellar transcriptional activator FlhC [K02402]
flhD (IAI47_08280): flagellar transcriptional activator FlhD [K02403]
secA (IAI47_15890): preprotein translocase subunit SecA [K03070; EC 7.4.2.8]
secB (IAI47_00735): preprotein translocase subunit SecB [K03071]
secE (IAI47_18140): preprotein translocase subunit SecE [K03073]
secG (IAI47_17050): preprotein translocase subunit SecG [K03075]
secY (IAI47_02220): preprotein translocase subunit SecY [K03076]
ffh (IAI47_04370): signal recognition particle subunit SRP54 [K03106; EC 3.6.5.4]
ftsY (IAI47_01540): fused signal recognition particle receptor [K03110]
yajC (IAI47_14800): preprotein translocase subunit YajC [K03210]
yidC (IAI47_18835): YidC/Oxa1 family membrane protein insertase [K03217]
hfq (IAI47_02590): host factor-I protein [K03666]
qseC (IAI47_00335): two-component system, OmpR family, sensor histidine kinase QseC [K07645; EC 2.7.13.3]
kdpE (IAI47_13830): two-component system, OmpR family, KDP operon response regulator KdpE [K07667]
glrR (IAI47_04945): two-component system, NtrC family, response regulator GlrR [K07715]
rcsA (IAI47_07965): LuxR family transcriptional regulator, capsular biosynthesis positive transcription factor [K07781]
sdiA (IAI47_12485): LuxR family transcriptional regulator, quorum-sensing system regulator SdiA [K07782]
zur (IAI47_17875): Fur family transcriptional regulator, zinc uptake regulator [K09823]
oppF (IAI47_09090): oligopeptide transport system ATP-binding protein [K10823]
crp (IAI47_01965): CRP/FNR family transcriptional regulator, cyclic AMP receptor protein [K10914]
ribD (IAI47_14770): diaminohydroxyphosphoribosylaminopyrimidine deaminase / 5-amino-6-(5-phosphoribosylamino)uracil reductase [K11752; EC 3.5.4.26, 1.1.1.193]
IAI47_09300: crotonase/enoyl-CoA hydratase family protein [K13816]
pdeR (IAI47_09305): c-di-GMP phosphodiesterase Gmr [K14051; EC 3.1.4.52]
oppB (IAI47_09075): oligopeptide transport system permease protein [K15581]
oppC (IAI47_09080): oligopeptide transport system permease protein [K15582]
IAI47_09085: ABC transporter ATP-binding protein [K15583]

This pathway is Quorum sensing - Pantoea sp. MT58.
KEGG pathway pamt02024
Class: Cellular Processes > Cellular community - prokaryotes
